A KEGG organism pathway
Organism: Metallosphaera sedula MJ1HA (Prokaryotes > Archaea > Thermoproteota > Metallosphaera)
The steps and any description are KEGG's general ones. This genome's genes are matched to them by orthology.

Reaction sequence 1
1) Phosphoenolpyruvate + D-Erythrose 4-phosphate => 2-Dehydro-3-deoxy-D-arabino-heptonate 7-phosphate. Phosphoenolpyruvate + D-Erythrose 4-phosphate + H2O <=> 2-Dehydro-3-deoxy-D-arabino-heptonate 7-phosphate + Orthophosphate (R01826, EC 2.5.1.54). Catalysed by 3-deoxy-7-phosphoheptulonate synthase: MJ1HA_2140.
2) 2-Dehydro-3-deoxy-D-arabino-heptonate 7-phosphate => 3-Dehydroquinate. 2-Dehydro-3-deoxy-D-arabino-heptonate 7-phosphate <=> 3-Dehydroquinate + Orthophosphate (R03083, EC 4.2.3.4). Catalysed by 3-dehydroquinate synthase: MJ1HA_2139.
3) 3-Dehydroquinate => 3-Dehydroshikimate. 3-Dehydroquinate <=> 3-Dehydroshikimate + H2O (R03084, EC 4.2.1.10). Catalysed by 3-dehydroquinate dehydratase I: MJ1HA_2132.
4) 3-Dehydroshikimate => Shikimate. Shikimate + NADP+ <=> 3-Dehydroshikimate + NADPH + H+ (R02413, EC 1.1.1.25). Catalysed by shikimate dehydrogenase: MJ1HA_2138.
5) Shikimate => Shikimate 3-phosphate. ATP + Shikimate <=> ADP + Shikimate 3-phosphate (R02412, EC 2.7.1.71). Catalysed by shikimate kinase: MJ1HA_2136.
6) Shikimate 3-phosphate => 5-O-(1-Carboxyvinyl)-3-phosphoshikimate. Phosphoenolpyruvate + Shikimate 3-phosphate <=> Orthophosphate + 5-O-(1-Carboxyvinyl)-3-phosphoshikimate (R03460, EC 2.5.1.19). Catalysed by 3-phosphoshikimate 1-carboxyvinyltransferase: MJ1HA_2135.
7) 5-O-(1-Carboxyvinyl)-3-phosphoshikimate => Chorismate. 5-O-(1-Carboxyvinyl)-3-phosphoshikimate <=> Chorismate + Orthophosphate (R01714, EC 4.2.3.5). Catalysed by chorismate synthase: MJ1HA_2137.

Reaction sequence 2
1) Glycerone phosphate <=> D-Glyceraldehyde 3-phosphate. D-Glyceraldehyde 3-phosphate <=> Glycerone phosphate (R01015, EC 5.3.1.1). Catalysed by triosephosphate isomerase (TIM): MJ1HA_1664.
2) D-Glyceraldehyde 3-phosphate <=> 3-Phospho-D-glyceroyl phosphate. D-Glyceraldehyde 3-phosphate + Orthophosphate + NAD+ <=> 3-Phospho-D-glyceroyl phosphate + NADH + H+ (R01061, EC 1.2.1.59). Catalysed by glyceraldehyde-3-phosphate dehydrogenase (NAD(P)+) (phosphorylating): MJ1HA_1879. Alternatively: D-Glyceraldehyde 3-phosphate + Orthophosphate + NADP+ <=> 3-Phospho-D-glyceroyl phosphate + NADPH + H+ (R01063, EC 1.2.1.59). Catalysed by glyceraldehyde-3-phosphate dehydrogenase (NAD(P)+) (phosphorylating): MJ1HA_1879.
3) 3-Phospho-D-glyceroyl phosphate <=> 3-Phospho-D-glycerate. ATP + 3-Phospho-D-glycerate <=> ADP + 3-Phospho-D-glyceroyl phosphate (R01512, EC 2.7.2.3). Catalysed by phosphoglycerate kinase: MJ1HA_1880.
4) 3-Phospho-D-glycerate <=> 2-Phospho-D-glycerate. 2-Phospho-D-glycerate <=> 3-Phospho-D-glycerate (R01518, EC 5.4.2.11, 5.4.2.12). Catalysed by 2,3-bisphosphoglycerate-dependent phosphoglycerate mutase: MJ1HA_0889; 2,3-bisphosphoglycerate-independent phosphoglycerate mutase: MJ1HA_2558.
5) 2-Phospho-D-glycerate <=> Phosphoenolpyruvate. 2-Phospho-D-glycerate <=> Phosphoenolpyruvate + H2O (R00658, EC 4.2.1.11). Catalysed by enolase 1/2/3: MJ1HA_1900.
6) Phosphoenolpyruvate => Pyruvate. ATP + Pyruvate <=> ADP + Phosphoenolpyruvate (R00200, EC 2.7.1.40). Catalysed by pyruvate kinase: MJ1HA_1625.

Reaction sequence 3
1) Chorismate => Anthranilate. Chorismate + Ammonia <=> Anthranilate + Pyruvate + H2O (R00985, EC 4.1.3.27). Catalysed by anthranilate synthase component I: MJ1HA_1920; anthranilate synthase component II: MJ1HA_1919. Alternatively: Chorismate + L-Glutamine <=> Anthranilate + Pyruvate + L-Glutamate (R00986, EC 4.1.3.27). Catalysed by anthranilate synthase component I: MJ1HA_1920; anthranilate synthase component II: MJ1HA_1919.
2) Anthranilate => N-(5-Phospho-D-ribosyl)anthranilate. N-(5-Phospho-D-ribosyl)anthranilate + Diphosphate <=> Anthranilate + 5-Phospho-alpha-D-ribose 1-diphosphate (R01073, EC 2.4.2.18). Catalysed by anthranilate phosphoribosyltransferase: MJ1HA_1922.
3) N-(5-Phospho-D-ribosyl)anthranilate <=> 1-(2-Carboxyphenylamino)-1-deoxy-D-ribulose 5-phosphate (R03509, EC 5.3.1.24). Catalysed by phosphoribosylanthranilate isomerase: MJ1HA_1921.
4) 1-(2-Carboxyphenylamino)-1-deoxy-D-ribulose 5-phosphate => Indoleglycerol phosphate. 1-(2-Carboxyphenylamino)-1-deoxy-D-ribulose 5-phosphate <=> Indoleglycerol phosphate + CO2 + H2O (R03508, EC 4.1.1.48). Catalysed by indole-3-glycerol phosphate synthase: MJ1HA_1918.
5) Indoleglycerol phosphate => L-Tryptophan. L-Serine + Indoleglycerol phosphate <=> L-Tryptophan + D-Glyceraldehyde 3-phosphate + H2O (R02722, EC 4.2.1.20). Catalysed by tryptophan synthase alpha chain: MJ1HA_1923; tryptophan synthase beta chain: MJ1HA_1924.

Reaction sequence 4
1) L-Aspartate => 4-Phospho-L-aspartate. ATP + L-Aspartate <=> ADP + 4-Phospho-L-aspartate (R00480, EC 2.7.2.4). Catalysed by aspartate kinase: MJ1HA_1933.
2) 4-Phospho-L-aspartate => L-Aspartate 4-semialdehyde. L-Aspartate 4-semialdehyde + Orthophosphate + NADP+ <=> 4-Phospho-L-aspartate + NADPH + H+ (R02291, EC 1.2.1.11). Catalysed by aspartate-semialdehyde dehydrogenase: MJ1HA_1934.
3) L-Aspartate 4-semialdehyde => L-Homoserine. L-Homoserine + NAD+ <=> L-Aspartate 4-semialdehyde + NADH + H+ (R01773, EC 1.1.1.3). Catalysed by homoserine dehydrogenase: MJ1HA_2271. Alternatively: L-Homoserine + NADP+ <=> L-Aspartate 4-semialdehyde + NADPH + H+ (R01775, EC 1.1.1.3). Catalysed by homoserine dehydrogenase: MJ1HA_2271.
4) L-Homoserine => O-Phospho-L-homoserine. ATP + L-Homoserine <=> ADP + O-Phospho-L-homoserine (R01771, EC 2.7.1.39). Catalysed by homoserine kinase: MJ1HA_0782.
5) O-Phospho-L-homoserine => L-Threonine. O-Phospho-L-homoserine + H2O <=> L-Threonine + Orthophosphate (R01466, EC 4.2.3.1). Catalysed by threonine synthase: MJ1HA_1613, MJ1HA_1932.

Reaction sequence 5
1) L-2-Aminoadipate => LysW-gamma-L-alpha-aminoadipate. L-2-Aminoadipate + alpha-Aminoadipate carrier protein LysW + ATP <=> LysW-gamma-L-alpha-aminoadipate + ADP + Orthophosphate (R09775, EC 6.3.2.43). Catalysed by [lysine-biosynthesis-protein LysW]---L-2-aminoadipate ligase: MJ1HA_0247.
2) LysW-gamma-L-alpha-aminoadipate => LysW-gamma-L-alpha-aminoadipyl 6-phosphate. LysW-gamma-L-alpha-aminoadipate + ATP <=> LysW-gamma-L-alpha-aminoadipyl 6-phosphate + ADP (R09776, EC 2.7.2.17). Catalysed by [amino group carrier protein]-L-2-aminoadipate/L-glutamate 6-kinase: MJ1HA_0244.
3) LysW-gamma-L-alpha-aminoadipyl 6-phosphate => LysW-gamma-L-alpha-aminoadipate 6-semialdehyde. LysW-gamma-L-alpha-aminoadipyl 6-phosphate + NADPH + H+ <=> LysW-gamma-L-alpha-aminoadipate 6-semialdehyde + NADP+ + Orthophosphate (R09777, EC 1.2.1.103). Catalysed by [amino group carrier protein]-6-phospho-L-2-aminoadipate/5-phospho-L-glutamate reductase: MJ1HA_0243.
4) LysW-gamma-L-alpha-aminoadipate 6-semialdehyde => LysW-gamma-L-lysine. LysW-gamma-L-alpha-aminoadipate 6-semialdehyde + L-Glutamate <=> LysW-gamma-L-lysine + 2-Oxoglutarate (R09778, EC 2.6.1.118). Catalysed by [amino-group carrier protein]-gamma-(L-lysyl/L-ornithyl)-L-glutamate aminotransferase: MJ1HA_0248.
5) LysW-gamma-L-lysine => L-Lysine. LysW-gamma-L-lysine + H2O <=> L-Lysine + alpha-Aminoadipate carrier protein LysW (R09779, EC 3.5.1.130). Catalysed by [amino group carrier protein]-lysine/ornithine hydrolase: MJ1HA_0249.

Reaction sequence 6
1) L-Glutamate => LysW-L-glutamate. L-Glutamate + alpha-Aminoadipate carrier protein LysW + ATP <=> LysW-L-glutamate + ADP + Orthophosphate (R10929, EC 6.3.2.60). Catalysed by glutamate---[amino group carrier protein] ligase: MJ1HA_2259.
2) LysW-L-glutamate => LysW-L-glutamyl 5-phosphate. LysW-L-glutamate + ATP <=> LysW-L-glutamyl 5-phosphate + ADP (R10930, EC 2.7.2.19). Catalysed by [amino group carrier protein]-L-2-aminoadipate/L-glutamate 6-kinase: MJ1HA_0244.
3) LysW-L-glutamyl 5-phosphate => LysW-L-glutamate 5-semialdehyde. LysW-L-glutamyl 5-phosphate + NADPH + H+ <=> LysW-L-glutamate 5-semialdehyde + NADP+ + Orthophosphate (R10931, EC 1.2.1.106). Catalysed by [amino group carrier protein]-6-phospho-L-2-aminoadipate/5-phospho-L-glutamate reductase: MJ1HA_0243.
4) LysW-L-glutamate 5-semialdehyde => LysW-L-ornithine. LysW-L-glutamate 5-semialdehyde + L-Glutamate <=> LysW-L-ornithine + 2-Oxoglutarate (R10932, EC 2.6.1.-). Catalysed by [amino-group carrier protein]-gamma-(L-lysyl/L-ornithyl)-L-glutamate aminotransferase: MJ1HA_0248.
5) LysW-L-ornithine => L-Ornithine. LysW-L-ornithine + H2O <=> L-Ornithine + alpha-Aminoadipate carrier protein LysW (R10933, EC 3.5.1.132). Catalysed by [amino group carrier protein]-lysine/ornithine hydrolase: MJ1HA_0249.

Reaction sequence 7
1) Oxaloacetate + Acetyl-CoA => Citrate. Citrate + CoA <=> Acetyl-CoA + H2O + Oxaloacetate (R00351, EC 2.3.3.1, 2.3.3.5). Catalysed by citrate synthase: MJ1HA_0368; 2-methylcitrate synthase: MJ1HA_1738.
2) Citrate => Isocitrate. Citrate <=> cis-Aconitate + H2O (R01325, EC 4.2.1.3). Catalysed by aconitate hydratase: MJ1HA_1681. Then: Isocitrate <=> cis-Aconitate + H2O (R01900, EC 4.2.1.3). Catalysed by aconitate hydratase: MJ1HA_1681. Alternatively: Citrate <=> Isocitrate (R01324, EC 4.2.1.3). Catalysed by aconitate hydratase: MJ1HA_1681.
3) Isocitrate => 2-Oxoglutarate. Isocitrate + NADP+ <=> Oxalosuccinate + NADPH + H+ (R01899, EC 1.1.1.42). Catalysed by isocitrate dehydrogenase: MJ1HA_0813. Then: Oxalosuccinate <=> 2-Oxoglutarate + CO2 (R00268, EC 1.1.1.42). Catalysed by isocitrate dehydrogenase: MJ1HA_0813. Alternatively: Isocitrate + NADP+ <=> 2-Oxoglutarate + CO2 + NADPH + H+ (R00267, EC 1.1.1.42). Catalysed by isocitrate dehydrogenase: MJ1HA_0813.

Reaction sequence 8
1) D-Fructose 6-phosphate <=> D-arabino-Hex-3-ulose 6-phosphate. D-arabino-Hex-3-ulose 6-phosphate <=> D-Fructose 6-phosphate (R05339, EC 5.3.1.27). Catalysed by 6-phospho-3-hexuloisomerase: MJ1HA_0322.
2) D-arabino-Hex-3-ulose 6-phosphate <=> D-Ribulose 5-phosphate. D-Ribulose 5-phosphate + Formaldehyde <=> D-arabino-Hex-3-ulose 6-phosphate (R05338, EC 4.1.2.43). Catalysed by 3-hexulose-6-phosphate synthase: MJ1HA_0312.
3) D-Ribulose 5-phosphate <=> D-Ribose 5-phosphate. D-Ribose 5-phosphate <=> D-Ribulose 5-phosphate (R01056, EC 5.3.1.6). Catalysed by ribose 5-phosphate isomerase A: MJ1HA_2616.

Reaction sequence 9
1) Carbamoyl phosphate + L-Ornithine => L-Citrulline. Carbamoyl phosphate + L-Ornithine <=> Orthophosphate + L-Citrulline (R01398, EC 2.1.3.3). Catalysed by ornithine carbamoyltransferase: MJ1HA_1937.
2) L-Citrulline + L-Aspartate => N-(L-Arginino)succinate. ATP + L-Citrulline + L-Aspartate <=> AMP + Diphosphate + N-(L-Arginino)succinate (R01954, EC 6.3.4.5). Catalysed by argininosuccinate synthase: MJ1HA_2255.
3) N-(L-Arginino)succinate => L-Arginine + Fumarate. N-(L-Arginino)succinate <=> Fumarate + L-Arginine (R01086, EC 4.3.2.1). Catalysed by argininosuccinate lyase: MJ1HA_2256.

Reaction sequence 10 (genes listed for only part of it)
1) Pyruvate => (S)-2-Acetolactate. (S)-2-Acetolactate + CO2 <=> 2 Pyruvate (R00226, EC 2.2.1.6). Catalysed by acetolactate synthase I/II/III large subunit: MJ1HA_0526, MJ1HA_1162, MJ1HA_2197.
2) (S)-2-Acetolactate <=> 3-Hydroxy-3-methyl-2-oxobutanoic acid (R05071, EC 1.1.1.86). Catalysed by ketol-acid reductoisomerase: MJ1HA_2195.
3) 3-Hydroxy-3-methyl-2-oxobutanoic acid => (R)-2,3-Dihydroxy-3-methylbutanoate. (R)-2,3-Dihydroxy-3-methylbutanoate + NADP+ <=> 3-Hydroxy-3-methyl-2-oxobutanoic acid + NADPH + H+ (R04440, EC 1.1.1.86). Catalysed by ketol-acid reductoisomerase: MJ1HA_2195.
- Alternative to steps 2-3: (S)-2-Acetolactate => (R)-2,3-Dihydroxy-3-methylbutanoate. (R)-2,3-Dihydroxy-3-methylbutanoate + NADP+ <=> (S)-2-Acetolactate + NADPH + H+ (R04439, EC 1.1.1.86). Catalysed by ketol-acid reductoisomerase: MJ1HA_2195.
4) (R)-2,3-Dihydroxy-3-methylbutanoate => 3-Methyl-2-oxobutanoic acid. (R)-2,3-Dihydroxy-3-methylbutanoate <=> 3-Methyl-2-oxobutanoic acid + H2O (R04441, EC 4.2.1.9). Catalysed by dihydroxy-acid dehydratase: MJ1HA_0821.
5) 3-Methyl-2-oxobutanoic acid <=> L-Valine. Reaction R01214. No gene is listed for this step.
6) New starting compound: 2-Oxobutanoate => (S)-2-Aceto-2-hydroxybutanoate. Pyruvate + 2-Oxobutanoate <=> (S)-2-Aceto-2-hydroxybutanoate + CO2 (R08648, EC 2.2.1.6). Catalysed by acetolactate synthase I/II/III large subunit: MJ1HA_0526, MJ1HA_1162, MJ1HA_2197.
7) (S)-2-Aceto-2-hydroxybutanoate <=> (R)-3-Hydroxy-3-methyl-2-oxopentanoate (R05069, EC 1.1.1.86). Catalysed by ketol-acid reductoisomerase: MJ1HA_2195.
8) (R)-3-Hydroxy-3-methyl-2-oxopentanoate => (R)-2,3-Dihydroxy-3-methylpentanoate. (R)-2,3-Dihydroxy-3-methylpentanoate + NADP+ <=> (R)-3-Hydroxy-3-methyl-2-oxopentanoate + NADPH + H+ (R05068, EC 1.1.1.86). Catalysed by ketol-acid reductoisomerase: MJ1HA_2195.
9) (R)-2,3-Dihydroxy-3-methylpentanoate => (S)-3-Methyl-2-oxopentanoic acid. (R)-2,3-Dihydroxy-3-methylpentanoate <=> (S)-3-Methyl-2-oxopentanoic acid + H2O (R05070, EC 4.2.1.9). Catalysed by dihydroxy-acid dehydratase: MJ1HA_0821.
10) (S)-3-Methyl-2-oxopentanoic acid <=> L-Isoleucine. Reaction R02199. No gene is listed for this step.

Reaction sequence 11 (genes listed for only part of it)
1) 5-Phospho-alpha-D-ribose 1-diphosphate => 1-(5-Phospho-D-ribosyl)-ATP. 1-(5-Phospho-D-ribosyl)-ATP + Diphosphate <=> ATP + 5-Phospho-alpha-D-ribose 1-diphosphate (R01071, EC 2.4.2.17). Catalysed by ATP phosphoribosyltransferase: MJ1HA_2211.
2) 1-(5-Phospho-D-ribosyl)-ATP => Phosphoribosyl-AMP. 1-(5-Phospho-D-ribosyl)-ATP + H2O <=> Phosphoribosyl-AMP + Diphosphate (R04035, EC 3.6.1.31). Catalysed by phosphoribosyl-ATP pyrophosphohydrolase: MJ1HA_2216.
3) Phosphoribosyl-AMP => 5-(5-Phospho-D-ribosylaminoformimino)-1-(5-phosphoribosyl)-imidazole-4-carboxamide. Phosphoribosyl-AMP + H2O <=> 5-(5-Phospho-D-ribosylaminoformimino)-1-(5-phosphoribosyl)-imidazole-4-carboxamide (R04037, EC 3.5.4.19). Catalysed by phosphoribosyl-AMP cyclohydrolase: MJ1HA_2218.
4) 5-(5-Phospho-D-ribosylaminoformimino)-1-(5-phosphoribosyl)-imidazole-4-carboxamide <=> N-(5'-Phospho-D-1'-ribulosylformimino)-5-amino-1-(5''-phospho-D-ribosyl)-4-imidazolecarboxamide (R04640, EC 5.3.1.16). Catalysed by phosphoribosylformimino-5-aminoimidazole carboxamide ribotide isomerase: MJ1HA_2212.
5) N-(5'-Phospho-D-1'-ribulosylformimino)-5-amino-1-(5''-phospho-D-ribosyl)-4-imidazolecarboxamide => D-erythro-1-(Imidazol-4-yl)glycerol 3-phosphate. N-(5'-Phospho-D-1'-ribulosylformimino)-5-amino-1-(5''-phospho-D-ribosyl)-4-imidazolecarboxamide + L-Glutamine <=> D-erythro-1-(Imidazol-4-yl)glycerol 3-phosphate + 1-(5'-Phosphoribosyl)-5-amino-4-imidazolecarboxamide + L-Glutamate (R04558, EC 4.3.2.10). Catalysed by imidazole glycerol-phosphate synthase subunit HisF: MJ1HA_2214; imidazole glycerol-phosphate synthase subunit HisH: MJ1HA_2217.
6) D-erythro-1-(Imidazol-4-yl)glycerol 3-phosphate => 3-(Imidazol-4-yl)-2-oxopropyl phosphate. D-erythro-1-(Imidazol-4-yl)glycerol 3-phosphate <=> 3-(Imidazol-4-yl)-2-oxopropyl phosphate + H2O (R03457, EC 4.2.1.19). Catalysed by imidazoleglycerol-phosphate dehydratase: MJ1HA_2213.
7) 3-(Imidazol-4-yl)-2-oxopropyl phosphate => L-Histidinol phosphate. L-Histidinol phosphate + 2-Oxoglutarate <=> 3-(Imidazol-4-yl)-2-oxopropyl phosphate + L-Glutamate (R03243, EC 2.6.1.9). Catalysed by histidinol-phosphate aminotransferase: MJ1HA_2210, MJ1HA_2520.
8) L-Histidinol phosphate => L-Histidinol. Reaction R03013. No gene is listed for this step.
9) L-Histidinol => L-Histidinal. L-Histidinol + NAD+ <=> L-Histidinal + NADH + H+ (R03012, EC 1.1.1.23). Catalysed by histidinol dehydrogenase: MJ1HA_2215.
10) L-Histidinal => L-Histidine. L-Histidinal + H2O + NAD+ <=> L-Histidine + NADH + H+ (R01163, EC 1.1.1.23). Catalysed by histidinol dehydrogenase: MJ1HA_2215.

Reaction sequence 12 (genes listed for only part of it)
1) L-Aspartate => 4-Phospho-L-aspartate. Reaction R00480 (MJ1HA_1933), as in step 1 of reaction sequence 4.
2) 4-Phospho-L-aspartate => L-Aspartate 4-semialdehyde. Reaction R02291 (MJ1HA_1934), as in step 2 of reaction sequence 4.
3) L-Aspartate 4-semialdehyde => L-Homoserine. Reaction R01773 (MJ1HA_2271), as in step 3 of reaction sequence 4. Alternatively: Reaction R01775 (MJ1HA_2271), as in step 3 of reaction sequence 4.
4) L-Homoserine => O-Succinyl-L-homoserine. Reaction R01777. No gene is listed for this step.
5) O-Succinyl-L-homoserine => L-Cystathionine. O-Succinyl-L-homoserine + L-Cysteine <=> L-Cystathionine + Succinate (R03260, EC 2.5.1.48). Catalysed by cystathionine gamma-synthase: MJ1HA_0783.
6) From the product of step 3: L-Homoserine => O-Phospho-L-homoserine. Reaction R01771 (MJ1HA_0782), as in step 4 of reaction sequence 4.
7) O-Phospho-L-homoserine => L-Cystathionine. Reaction R13363. No gene is listed for this step.
8) L-Cystathionine => L-Homocysteine. Reaction R01286. No gene is listed for this step.
9) L-Homocysteine => L-Methionine. 5-Methyltetrahydropteroyltri-L-glutamate + L-Homocysteine <=> Tetrahydropteroyltri-L-glutamate + L-Methionine (R04405, EC 2.1.1.14). Catalysed by 5-methyltetrahydropteroyltriglutamate--homocysteine methyltransferase: MJ1HA_2568, MJ1HA_2569.

Reaction sequence 13
1) Chorismate <=> Prephenate (R01715, EC 5.4.99.5). Catalysed by chorismate mutase / prephenate dehydrogenase: MJ1HA_2141.
2) Prephenate => Phenylpyruvate. Prephenate <=> Phenylpyruvate + H2O + CO2 (R01373, EC 4.2.1.51, 4.2.1.91). Catalysed by cyclohexadienyl dehydratase: MJ1HA_0012.
3) Phenylpyruvate => L-Phenylalanine. L-Phenylalanine + 2-Oxoglutarate <=> Phenylpyruvate + L-Glutamate (R00694, EC 2.6.1.1, 2.6.1.9). Catalysed by aspartate aminotransferase: MJ1HA_1917; histidinol-phosphate aminotransferase: MJ1HA_2210, MJ1HA_2520.

Reaction sequence 14
1) Chorismate => Prephenate. Reaction R01715 (MJ1HA_2141), as in step 1 of reaction sequence 13.
2) Prephenate => 3-(4-Hydroxyphenyl)pyruvate. Prephenate + NAD+ <=> 3-(4-Hydroxyphenyl)pyruvate + CO2 + NADH + H+ (R01728, EC 1.3.1.12). Catalysed by chorismate mutase / prephenate dehydrogenase: MJ1HA_2141.
3) 3-(4-Hydroxyphenyl)pyruvate => L-Tyrosine. L-Tyrosine + 2-Oxoglutarate <=> 3-(4-Hydroxyphenyl)pyruvate + L-Glutamate (R00734, EC 2.6.1.1, 2.6.1.9). Catalysed by aspartate aminotransferase: MJ1HA_1917; histidinol-phosphate aminotransferase: MJ1HA_2210, MJ1HA_2520.

Reaction sequence 15 (genes listed for only part of it)
1) D-Fructose 6-phosphate + D-Glyceraldehyde 3-phosphate <=> D-Erythrose 4-phosphate + D-Xylulose 5-phosphate (R01067, EC 2.2.1.1). Catalysed by transketolase: MJ1HA_2142, MJ1HA_2143.
2) D-Erythrose 4-phosphate + D-Fructose 6-phosphate <=> Sedoheptulose 7-phosphate + D-Glyceraldehyde 3-phosphate. Reaction R08575. No gene is listed for this step.
3) Sedoheptulose 7-phosphate + D-Glyceraldehyde 3-phosphate <=> D-Ribose 5-phosphate + D-Xylulose 5-phosphate (R01641, EC 2.2.1.1). Catalysed by transketolase: MJ1HA_2142, MJ1HA_2143.
4) D-Xylulose 5-phosphate <=> D-Ribulose 5-phosphate. Reaction R01529. No gene is listed for this step.
5) D-Ribulose 5-phosphate <=> D-Ribose 5-phosphate. Reaction R01056 (MJ1HA_2616), as in step 3 of reaction sequence 8.

Reaction sequence 16 (genes listed for only part of it)
1) Pyruvate => (R)-2-Methylmalate. Reaction R07399. No gene is listed for this step.
2) (R)-2-Methylmalate => 2-Methylmaleate. (R)-2-Methylmalate <=> 2-Methylmaleate + H2O (R03896, EC 4.2.1.35). Catalysed by 3-isopropylmalate/(R)-2-methylmalate dehydratase large subunit: MJ1HA_0950; 3-isopropylmalate/(R)-2-methylmalate dehydratase small subunit: MJ1HA_0949.
3) 2-Methylmaleate => D-erythro-3-Methylmalate. 2-Methylmaleate + H2O <=> D-erythro-3-Methylmalate (R03898, EC 4.2.1.35). Catalysed by 3-isopropylmalate/(R)-2-methylmalate dehydratase large subunit: MJ1HA_0950; 3-isopropylmalate/(R)-2-methylmalate dehydratase small subunit: MJ1HA_0949.
4) D-erythro-3-Methylmalate => 2-Oxobutanoate. 2-Oxobutanoate + CO2 + NADH + H+ <=> D-erythro-3-Methylmalate + NAD+ (R00994, EC 1.1.1.85). Catalysed by 3-isopropylmalate dehydrogenase: MJ1HA_0134.

Further reactions
- L-Aspartate 4-semialdehyde => (2S,4S)-4-Hydroxy-2,3,4,5-tetrahydrodipicolinate. L-Aspartate 4-semialdehyde + Pyruvate <=> (2S,4S)-4-Hydroxy-2,3,4,5-tetrahydrodipicolinate + H2O (R10147, EC 4.3.3.7). Catalysed by 4-hydroxy-tetrahydrodipicolinate synthase: MJ1HA_2333.
- N-Succinyl-LL-2,6-diaminoheptanedioate => LL-2,6-Diaminoheptanedioate. N-Succinyl-LL-2,6-diaminoheptanedioate + H2O <=> Succinate + LL-2,6-Diaminoheptanedioate (R02734, EC 3.5.1.18). Catalysed by succinyl-diaminopimelate desuccinylase: MJ1HA_2082.
- L-Threonine => 2-Oxobutanoate. L-Threonine <=> 2-Oxobutanoate + Ammonia (R00996, EC 4.3.1.19). Catalysed by threonine dehydratase: MJ1HA_0011.
- L-Methionine => S-Adenosyl-L-methionine. Orthophosphate + Diphosphate + S-Adenosyl-L-methionine <=> ATP + L-Methionine + H2O (R00177, EC 2.5.1.6). Catalysed by S-adenosylmethionine synthetase: MJ1HA_0316.
- D-Fructose 1,6-bisphosphate <=> D-Glyceraldehyde 3-phosphate. D-Fructose 1,6-bisphosphate <=> Glycerone phosphate + D-Glyceraldehyde 3-phosphate (R01068, EC 4.1.2.13). Catalysed by fructose 1,6-bisphosphate aldolase/phosphatase: MJ1HA_2584; fructose-bisphosphate aldolase, class I: MJ1HA_0323.
- (S)-1-Pyrroline-5-carboxylate => L-Proline. L-Proline + NADP+ <=> (S)-1-Pyrroline-5-carboxylate + NADPH + H+ (R01251, EC 1.5.1.2). Catalysed by pyrroline-5-carboxylate reductase: MJ1HA_1070.
- 3-Phospho-D-glycerate <=> 3-Phosphonooxypyruvate. 3-Phospho-D-glycerate + NAD+ <=> 3-Phosphonooxypyruvate + NADH + H+ (R01513, EC 1.1.1.95). Catalysed by D-3-phosphoglycerate dehydrogenase / 2-oxoglutarate reductase: MJ1HA_1907.
- L-Arogenate => L-Phenylalanine. L-Arogenate <=> L-Phenylalanine + H2O + CO2 (R00691, EC 4.2.1.51, 4.2.1.91). Catalysed by cyclohexadienyl dehydratase: MJ1HA_0012.
- D-Ribose 5-phosphate => 5-Phospho-alpha-D-ribose 1-diphosphate. ATP + D-Ribose 5-phosphate <=> AMP + 5-Phospho-alpha-D-ribose 1-diphosphate (R01049, EC 2.7.6.1). Catalysed by ribose-phosphate pyrophosphokinase: MJ1HA_2044.
- 3-Methyl-2-oxobutanoic acid => alpha-Isopropylmalate. alpha-Isopropylmalate + CoA <=> Acetyl-CoA + 3-Methyl-2-oxobutanoic acid + H2O (R01213, EC 2.3.3.13). Catalysed by 2-isopropylmalate synthase: MJ1HA_0732, MJ1HA_2011, MJ1HA_2366.
- alpha-Isopropylmalate => (2R,3S)-3-Isopropylmalate. (2R,3S)-3-Isopropylmalate <=> alpha-Isopropylmalate (R10170, EC 4.2.1.33). Catalysed by 3-isopropylmalate/(R)-2-methylmalate dehydratase large subunit: MJ1HA_0950; 3-isopropylmalate/(R)-2-methylmalate dehydratase small subunit: MJ1HA_0949.
- (2R,3S)-3-Isopropylmalate => 4-Methyl-2-oxopentanoate. (2R,3S)-3-Isopropylmalate + NAD+ <=> 4-Methyl-2-oxopentanoate + CO2 + NADH + H+ (R10052, EC 1.1.1.85). Catalysed by 3-isopropylmalate dehydrogenase: MJ1HA_0134.
- L-Aspartate <=> Oxaloacetate. L-Aspartate + 2-Oxoglutarate <=> Oxaloacetate + L-Glutamate (R00355, EC 2.6.1.1). Catalysed by aspartate aminotransferase: MJ1HA_1917.
- L-Glutamate => L-Glutamine. ATP + L-Glutamate + Ammonia <=> ADP + Orthophosphate + L-Glutamine (R00253, EC 6.3.1.2). Catalysed by glutamine synthetase: MJ1HA_0710, MJ1HA_1837.
- Glycine <=> L-Serine. 5,10-Methylenetetrahydrofolate + Glycine + H2O <=> Tetrahydrofolate + L-Serine (R00945, EC 2.1.2.1). Catalysed by glycine hydroxymethyltransferase: MJ1HA_1877.
- L-Serine => Pyruvate. L-Serine <=> Pyruvate + Ammonia (R00220, EC 4.3.1.19). Catalysed by threonine dehydratase: MJ1HA_0011.
- (S)-1-Pyrroline-5-carboxylate => L-Proline. L-Proline + NAD+ <=> (S)-1-Pyrroline-5-carboxylate + NADH + H+ (R01248, EC 1.5.1.2). Catalysed by pyrroline-5-carboxylate reductase: MJ1HA_1070.
- L-Histidinol => L-Histidine. L-Histidinol + 2 NAD+ + H2O <=> L-Histidine + 2 NADH + 2 H+ (R01158, EC 1.1.1.23). Catalysed by histidinol dehydrogenase: MJ1HA_2215.

The pathway described above: Biosynthesis of amino acids - Metallosphaera sedula MJ1HA
KEGG pathway memj01230
Class: Pathway map

This map presents a modular architecture of the biosynthesis pathways of twenty amino acids, which may be viewed as consisting of the core part and its extensions. The core part is the KEGG module for conversion of three-carbon compounds from glyceraldehyde-3P to pyruvate, together with the pathways around serine and glycine. This KEGG module is the most conserved one in the KEGG MODULE database and is found in almost all the completely sequenced genomes. The extensions are the pathways containing the reaction modules RM001, RM033, RM032, and RM002 for biosynthesis of branched-chain amino acids (left) and basic amino acids (bottom), and the pathways for biosynthesis of histidine and aromatic amino acids (top right). It is interesting to note that the so-called essential amino acids that cannot be synthesized in human and other organisms generally appear in these extensions. Furthermore, the bottom extension of basic amino acids appears to be most divergent containing multiple pathways for lysine biosynthesis and multiple gene sets for arginine biosynthesis.

Modules complete in this genome
- Shikimate pathway, phosphoenolpyruvate + erythrose-4P => chorismate (M00022)
- Tryptophan biosynthesis, chorismate => tryptophan (M00023)
- Lysine biosynthesis, mediated by LysW, 2-aminoadipate => lysine (M00031)
- Citrate cycle, first carbon oxidation, oxaloacetate => 2-oxoglutarate (M00010)
- Glycolysis, core module involving three-carbon compounds (M00002)
- PRPP biosynthesis, ribose-5P => PRPP (M00005)
- Threonine biosynthesis, aspartate => homoserine => threonine (M00018)
- Ornithine biosynthesis, mediated by LysW, glutamate => ornithine (M00763)
- Pentose phosphate pathway, archaea, fructose-6P => ribose-5P (M00580)
- Leucine biosynthesis, 2-oxoisovalerate => 2-oxoisocaproate (M00432)
- Arginine biosynthesis, ornithine => arginine (M00844)
